One subsystem of Escherichia_coli_K12_SEED_model (yw595/SEED), a genome-scale metabolic model of Escherichia coli K-12: 7 reactions and 6 genes.
The model file names no subsystems; reactions are grouped by the subsystem or pathway that their identifiers have in BiGG, VMH, KEGG or MetaCyc, so a group may be only a fragment of its pathway.

1. ATP:thiamine phosphotransferase, EC 2.7.1.89
   ATP + Thiamin <-> ADP + Thiamine phosphate  (cytosol)
   Genes: unknown gene

2. ATP:thiamin-phosphate phosphotransferase, EC 2.7.4.16
   ATP + Thiamine phosphate <-> ADP + TPP  (cytosol)
   Genes: peg.414

3. 1-Deoxy-D-xylulose-5-phosphate pyruvate-lyase (carboxylating), EC 2.2.1.7
   Pyruvate + H+ + Glyceraldehyde3-phosphate -> CO2 + 1-deoxy-D-xylulose5-phosphate  (cytosol)
   Genes: peg.417

4. ATP:4-amino-5-hydroxymethyl-2-methylpyrimidine 5-phosphotransferase, EC 2.7.1.49
   ATP + Toxopyrimidine -> ADP + 4-Amino-5-phosphomethyl-2-methylpyrimidine  (cytosol)
   Genes: peg.2078orpeg.2386

5. ATP:4-amino-2-methyl-5-phosphomethylpyrimidine phosphotransferase, EC 2.7.4.7
   ATP + 4-Amino-5-phosphomethyl-2-methylpyrimidine -> ADP + 4-Amino-2-methyl-5-diphosphomethylpyrimidine  (cytosol)
   Genes: peg.2078

6. 2-Methyl-4-amino-5-hydroxymethylpyrimidine-diphosphate:4-methyl-5-, EC 2.5.1.3
   H+ + 4-Methyl-5--2-phosphoethyl-thiazole + 4-Amino-2-methyl-5-diphosphomethylpyrimidine -> PPi + Thiamine phosphate  (cytosol)
   Genes: peg.3906

7. ATP:4-methyl-5-(2-hydroxyethyl)-thiazole 2-phosphotransferase, EC 2.7.1.50
   ATP + 4-Methyl-5--2-hydroxyethyl-thiazole -> ADP + 4-Methyl-5--2-phosphoethyl-thiazole  (cytosol)
   Genes: peg.2079

Subsystem: Thiamine metabolism